Pathway: Histidine metabolism - Pseudomonas sp. LPH1
KEGG pathway pslp00340
Organism: Pseudomonas sp. LPH1 (Prokaryotes > Bacteria > other Gammaproteobacteria > Pseudomonas)
Genes are placed on KEGG's reference pathway by orthology. The organism may not use every step.
Only part of this genome's gene assignments is listed here.
Class: Metabolism > Amino acid metabolism

Reactions
Phosphoribosyl-AMP => 5-(5-Phospho-D-ribosylaminoformimino)-1-(5-phosphoribosyl)-imidazole-4-carboxamide. Phosphoribosyl-AMP + H2O <=> 5-(5-Phospho-D-ribosylaminoformimino)-1-(5-phosphoribosyl)-imidazole-4-carboxamide (R04037, EC 3.5.4.19). Catalysed by phosphoribosyl-AMP cyclohydrolase: BHQ29_22900.

Modules complete in this genome
Histidine biosynthesis, PRPP => histidine (M00026)
